Carbon fixation in photosynthetic organisms in Lacticaseibacillus paracasei NRIC 1981
Subsystem of Lactobacillus paracasei NRIC 1981 (Tjmoutinho/Lactobacillus), a genome-scale metabolic model of Lacticaseibacillus paracasei NRIC 1981. It holds 3 reactions and 5 genes.
The model file names no subsystems; reactions are grouped by the subsystem or pathway that their identifiers have in BiGG, VMH, KEGG or MetaCyc, so a group may be only a fragment of its pathway.

reaction | equation | compartment | EC | gene rule | PMID
Sedoheptulose 1,7-bisphosphate D-glyceraldehyde-3-phosphate-lyase | Sedoheptulose 1,7-bisphosphate ⇌ Glycerone-phosphate + D-Erythrose4-phosphate | cytosol | 4.1.2.-, 4.1.2.13 | 1435040_._3_._peg_._1570 or 1435040_._3_._peg_._3296 | -
Sedoheptulose 1,7-bisphosphate 1-phosphohydrolase | H2O + Sedoheptulose 1,7-bisphosphate → Phosphate + Sedoheptulose7-phosphate | cytosol | 3.1.3.11, 3.1.3.37 | 1435040_._3_._peg_._2324 | -
D-fructose-6-phosphate D-erythrose-4-phosphate-lyase (adding phosphate; acetyl-phosphate-forming) | Phosphate + D-fructose-6-phosphate → H2O + Acetylphosphate + D-Erythrose4-phosphate | cytosol | 4.1.2.22 | 1435040_._3_._peg_._1285 or 1435040_._3_._peg_._1591 | -

Genes: 1435040_._3_._peg_._1570, 1435040_._3_._peg_._3296, 1435040_._3_._peg_._2324, 1435040_._3_._peg_._1285, 1435040_._3_._peg_._1591